Complete_Halomonas (EnuhBlaise/Halomonas-elongata-Genome-Scale-Model): Glyoxylate and dicarboxylate metabolism
Organism: an organism or community that the file does not name
3 reactions and 8 genes.
The model file names no subsystems; reactions are grouped by the subsystem or pathway that their identifiers have in BiGG, VMH, KEGG or MetaCyc, so a group may be only a fragment of its pathway.

1. Glycolate oxidase (GLYCTO1), EC 1.1.3.15
   Glycolate + O2 -> Glyoxylate + Hydrogen peroxide  (cytosol)
   Genes: fig_6666666_879901_peg_3618 or (fig_6666666_879901_peg_1182 and fig_6666666_879901_peg_1183 and fig_6666666_879901_peg_1184)

2. Glyoxylate oxidase (GLXO1)
   Glyoxylate + H2O + Nicotinamide adenine dinucleotide -> 2 H+ + Nicotinamide adenine dinucleotide - reduced + Oxalate  (cytosol)
   Genes: fig_6666666_879901_peg_1438 or fig_6666666_879901_peg_3013 or fig_6666666_879901_peg_957

3. Serine-glyoxilate aminotransferase (SPT_syn), EC 2.6.1.45
   Glyoxylate + L-Serine <-> Glycine + Hydroxypyruvate  (cytosol)
   Genes: fig_6666666_879901_peg_2223